Organism: Bacteroides xylanisolvens XB1A
Category: Metabolite Pathway / Metabolic
Propagated by homology from SMP0002090

Description:
Methylglyoxal, also known as pyruvaldehyde, is a cytotoxic compound derived from pyruvic acid. In E. coli, there are at least eight pathways that are responsible for the detoxification of methylglyoxal. The first reaction in this pathway is the reduction of pyruvaldehyde to (S)-lactaldehyde, along with the cofactor NADH, catalyzed by 2,5-diketo-D-gluconic acid reductase subunits A and B. Following this, (S)-lactaldehyde is dehydrogenated into L-lactic acid by the lactaldehyde dehydrogenase enzyme, also using NAD as a cofactor. Finally, L-lactic acid is converted to pyruvic acid by L-lactate dehydrogenase in a reaction involving the reduction of an electron acceptor. Pyruvic acid is then used in glycolysis and pyruvate dehydrogenase pathways.

Pathway: Methylglyoxal Degradation IV (SMP0529982)